Cardiolipin Biosynthesis CL(18:1(9Z)/20:2(11Z,14Z)/16:1(9Z)/16:0) (SMP0653693)

Organism: Rattus norvegicus
Category: Metabolite Pathway / Metabolic
Propagated by homology from SMP0215170

Summary:
Cardiolipin (CL) is an important component of the inner mitochondrial membrane where it constitutes about 20% of the total lipid composition. It is essential for the optimal function of numerous enzymes that are involved in mitochondrial energy metabolism (Wikipedia). Cardiolipin biosynthesis occurs mainly in the mitochondria, but there also exists an alternative synthesis route for CDP-diacylglycerol that takes place in the endoplasmic reticulum. This second route may supplement this pathway. All membrane-localized enzymes are coloured dark green in the image. First, dihydroxyacetone phosphate (or glycerone phosphate) from glycolysis is used by the cytosolic enzyme glycerol-3-phosphate dehydrogenase [NAD(+)] to synthesize sn-glycerol 3-phosphate. Second, the mitochondrial outer membrane enzyme glycerol-3-phosphate acyltransferase esterifies an acyl-group to the sn-1 position of sn-glycerol 3-phosphate to form 1-acyl-sn-glycerol 3-phosphate (lysophosphatidic acid or LPA). Third, the enzyme 1-acyl-sn-glycerol-3-phosphate acyltransferase converts LPA into phosphatidic acid (PA or 1,2-diacyl-sn-glycerol 3-phosphate) by esterifying an acyl-group to the sn-2 position of the glycerol backbone. PA is then transferred to the inner mitochondrial membrane to continue cardiolipin synthesis. Fourth, magnesium-dependent phosphatidate cytidylyltransferase catalyzes the conversion of PA into CDP-diacylglycerol. Fifth, CDP-diacylglycerol--glycerol-3-phosphate 3-phosphatidyltransferase synthesizes phosphatidylglycerophosphate (PGP). Sixth, phosphatidylglycerophosphatase and protein-tyrosine phosphatase dephosphorylates PGP to form phosphatidylglycerol (PG). Last, cardiolipin synthase catalyzes the synthesis of cardiolipin by transferring a phosphatidyl group from a second CDP-diacylglycerol to PG. It requires a divalent metal cation cofactor.

References:
PMID 15057822, PMID 22673903, PMID 15489334, PMID 15632090